Cholesterol metabolism in Campylobacter jejuni subsp jejuni 55037
Subsystem of AGORA2 Campylobacter jejuni subsp jejuni 55037, a genome-scale metabolic model of Campylobacter jejuni subsp jejuni 55037, version 2.01. It holds 4 reactions and 3 genes.

reaction | equation | compartment | EC | gene rule | PMID
DMATT: Dimethylallyltranstransferase | Dimethylallyl diphosphate + Isopentenyl diphosphate → Geranyl diphosphate + Diphosphate | cytosol | 2.5.1.1 | CJE12_RS01455 and unknown genes | -
GRTT: Geranyltranstransferase | Geranyl diphosphate + Isopentenyl diphosphate → Farnesyl diphosphate + Diphosphate | cytosol | 2.5.1.10 | (unknown gene and CJE12_RS01455 and unknown genes or CJE12_RS01455 | -
FT: Farnesyltranstransferase (Trans, Trans, Cis-Geranylgeranyl Diphosphate-Generating) | Farnesyl diphosphate + Isopentenyl diphosphate → Diphosphate + trans,trans,cis-Geranylgeranyl diphosphate | cytosol | 2.5.1.- | CJE12_RS04745 | -
SQLE: Squalene epoxidase (nad[c]) | H+ + NADH + O2 + squalene → (S)-2,3-epoxysqualene + H2O + NAD+ | cytosol | - | WP_002877164.1 | -